Path2Models BMID000000140357: Starch and sucrose metabolism
Organism: Selenomonas ruminantium subsp. lactilytica (strain NBRC 103574 / TAM6421)
23 reactions and 27 genes.
The model assigns no subsystems; reactions are grouped by the KEGG pathway of their KEGG reaction, so a group may be only a fragment of its pathway. Arrows are two-way because the pipeline did not curate directions.

- beta-D-fructofuranose 6-phosphate(2-) <-> alpha-D-glucose 6-phosphate(2-) in the intracellular. alpha-D-Glucose 6-phosphate ketol-isomerase (EC 5.3.1.9), encoded by SELR_02590.
- alpha-D-glucose 6-phosphate(2-) <-> alpha-D-glucose 1-phosphate(2-) in the intracellular. alpha-D-Glucose 1-phosphate 1,6-phosphomutase (EC 5.4.2.10, 5.4.2.2, 5.4.2.5, 5.4.2.6, 5.4.2.8), encoded by SELR_25710.
- H(+) + diphosphate(3-) + UDP-D-glucose(2-) <-> H(+) + UTP (3-) + alpha-D-glucose 1-phosphate(2-) in the intracellular. UTP:alpha-D-glucose-1-phosphate uridylyltransferase (EC 2.7.7.9), encoded by SELR_10300.
- H(+) + diphosphate(3-) + CDP-D-glucose(2-) <-> H(+) + CTP(3-) + alpha-D-glucose 1-phosphate(2-) in the intracellular. CTP:alpha-D-glucose-1-phosphate cytidylyltransferase (EC 2.7.7.33), encoded by SELR_05840.
- H(+) + ATP + alpha-D-glucose 1-phosphate(2-) <-> diphosphate(3-) + ADP-D-glucose in the intracellular. ATP:alpha-D-glucose-1-phosphate adenylyltransferase (EC 2.7.7.27), encoded by SELR_04370 or SELR_04380.
- linear maltodextrin + ADP <-> ADP-D-glucose + linear maltodextrin in the intracellular. ADP-glucose:1,4-alpha-D-glucan 4-alpha-D-glucosyltransferase (EC 2.4.1.21), encoded by SELR_04410.
- linear maltodextrin <-> starch in the intracellular. 1,4-alpha-D-Glucan:1,4-alpha-D-glucan 6-alpha-D-(1,4-alpha-D-glucano)-transferase (EC 2.4.1.18), encoded by SELR_00930 or SELR_04400.
- linear maltodextrin + alpha-D-glucose 1-phosphate(2-) <-> starch + phosphate in the intracellular. 1,4-alpha-D-Glucan:orthophosphate alpha-D-glucosyltransferase (EC 2.4.1.1), encoded by SELR_04390.
- maltose <-> D-glucopyranose + linear maltodextrin in the intracellular. 1,4-alpha-D-Glucan:1,4-alpha-D-glucan 4-alpha-D-glycosyltransferase (EC 2.4.1.25), encoded by SELR_04420 or SELR_27190.
- H2O + alpha,alpha-trehalose 6-phosphate(2-) <-> D-glucopyranose + beta-D-glucose 6-phosphate(2-) in the intracellular. alpha,alpha-Trehalose-6-phosphate phosphoglucohydrolase (EC 3.2.1.122, 3.2.1.93), encoded by SELR_19050.
- H2O + maltose 6'-phosphate(2-) <-> D-glucopyranose + beta-D-glucose 6-phosphate(2-) in the intracellular. Maltose-6'-phosphate 6-phosphoglucohydrolase (EC 3.2.1.122), encoded by SELR_19050.
- alpha-D-glucose 1,6-bisphosphate(4-) + alpha-D-glucose <-> 2 alpha-D-glucose 1-phosphate(2-) in the intracellular. D-Glucose-1-phosphate:D-glucose-1-phosphate 6-phosphotransferase (EC 2.7.1.41), encoded by SELR_09840.
- H(+) + alpha-D-glucose 6-phosphate(2-) + ADP <-> ATP + alpha-D-glucose in the intracellular. ATP:alpha-D-glucose 6-phosphotransferase (EC 2.7.1.1, 2.7.1.2), encoded by SELR_15840.
- sucrose + H2O <-> beta-D-fructofuranose + alpha-D-glucose in the intracellular. sucrose alpha-glucohydrolase (EC 3.2.1.20, 3.2.1.21, 3.2.1.22, 3.2.1.26, 3.2.1.48), encoded by SELR_27190 or SELR_00140 or SELR_pSRC101700 or SELR_pSRC101820 or SELR_pSRC101850.
- H2O + D-glucoside <-> a primary alcohol + alpha-D-glucose in the intracellular. D-Glucoside glucohydrolase (EC 3.2.1.21), encoded by SELR_22660.
- maltose + H2O <-> 2 alpha-D-glucose in the intracellular. maltose glucohydrolase (EC 3.2.1.20), encoded by SELR_27190 or SELR_04420.
- H2O + alpha-D-glucose 6-phosphate(2-) <-> phosphate + alpha-D-glucose in the intracellular. alpha-D-Glucose 6-phosphate phosphohydrolase (EC 3.1.3.9), encoded by SELR_15840.
- H(+) + ADP + beta-D-fructofuranose 6-phosphate(2-) <-> beta-D-fructofuranose + ATP in the intracellular. ATP:D-fructose 6-phosphotransferase (EC 2.7.1.1, 2.7.1.4), encoded by SELR_15840.
- H2O + Sucrose 6-phosphate <-> beta-D-fructofuranose + alpha-D-glucose 6-phosphate(2-) in the intracellular. Sucrose 6-phosphate fructohydrolase (EC 3.2.1.26, 3.2.1.-), encoded by SELR_00140 or SELR_pSRC101700 or SELR_pSRC101820 or SELR_pSRC101850.
- H2O + UDP-D-glucose(2-) + 2 NAD(+) <-> 3 H(+) + 2 NADH(2-) + UDP-alpha-D-glucuronate(3-) in the intracellular. UDP-glucose:NAD+ 6-oxidoreductase (EC 1.1.1.22), encoded by SELR_05930 or SELR_17170 or SELR_23630 or SELR_26500 or SELR_26840.
- UDP-alpha-D-galacturonate <-> UDP-alpha-D-glucuronate(3-) in the intracellular. UDP-glucuronate 4-epimerase (EC 5.1.3.6), encoded by SELR_26490 or SELR_26820.
- H2O + cellobiose <-> 2 beta-D-glucose in the intracellular. cellobiose glucohydrolase (EC 3.2.1.21), encoded by SELR_22660.
- H2O + Cellulose <-> beta-D-glucose + Cellulose in the intracellular. 1,4-beta-D-Glucan glucohydrolase (EC 3.2.1.21), encoded by SELR_22660.

Genes: SELR_02590, SELR_25710, SELR_15840, SELR_10300, SELR_05930, SELR_17170, SELR_23630, SELR_26500, SELR_26840, SELR_22660, SELR_19050, SELR_00140, SELR_pSRC101700, SELR_pSRC101820, SELR_pSRC101850, SELR_27190, SELR_05840, SELR_26490, SELR_26820, SELR_04370, SELR_04380, SELR_00930, SELR_04400, SELR_04420, SELR_04390, SELR_04410, SELR_09840